Anaplerotic Reactions in an organism or community that the file does not name
Subsystem of SRR9220259.asm1 (Gibbons-Lab/2021_microbiome_course_data), a genome-scale metabolic model of an organism or community that the file does not name. It holds 8 reactions and 11 genes.
The model file names no subsystems; reactions are grouped by the subsystem or pathway that their identifiers have in BiGG, VMH, KEGG or MetaCyc, so a group may be only a fragment of its pathway.

reaction | equation | compartment | EC | gene rule | PMID
ICL: Isocitrate lyase | Isocitrate -> Glyoxylate + Succinate | cytosol | 4.1.3.1 | k141_77_13 | -
MALS: Malate synthase | Acetyl-CoA + Glyoxylate + H2O -> CoA + H+ + L-Malate | cytosol | 2.3.3.9 | k141_45_42 or k141_77_14 | -
ME1: Malic enzyme (NAD) | L-Malate + NAD+ -> CO2 + NADH + Pyruvate | cytosol | 1.1.1.38, 1.1.1.39 | k141_221_11 or k141_99_4 | -
ME2: Malic enzyme (NADP) | L-Malate + NADP+ -> CO2 + NADPH + Pyruvate | cytosol | 1.1.1.40 | k141_221_11 or k141_99_4 | -
PPA: Inorganic diphosphatase | H2O + Diphosphate -> H+ + 2 Phosphate | cytosol | 3.6.1.1 | k141_186_25 or k141_220_95 or k141_43_91 or k141_99_45 | -
PPA2: Inorganic triphosphatase | H2O + Inorganic triphosphate -> H+ + Phosphate + Diphosphate | cytosol | 3.6.1.25 | k141_43_91 or k141_99_45 | -
PPC: Phosphoenolpyruvate carboxylase | CO2 + H2O + Phosphoenolpyruvate -> H+ + Oxaloacetate + Phosphate | cytosol | 4.1.1.31 | k141_7_61 | -
PPCK: Phosphoenolpyruvate carboxykinase | ATP + Oxaloacetate -> ADP + CO2 + Phosphoenolpyruvate | cytosol | 4.1.1.49 | k141_124_60 | -